One subsystem of ModelinRefCondition_mgdg181_9_c (bgoli/cbmpy-dev), a genome-scale metabolic model of an organism or community that the file does not name: 22 reactions.
The model file names no subsystems; reactions are grouped by the subsystem or pathway that their identifiers have in BiGG, VMH, KEGG or MetaCyc, so a group may be only a fragment of its pathway.

reaction | equation | compartment | EC | gene rule | PMID
Glucokinase | ATP + D-Glucose => ADP + H+ + D-Glucose 6-phosphate | cytosol | - | - | -
enolase | D-Glycerate 2-phosphate <=> H2O + Phosphoenolpyruvate | cytosol | 4.2.1.11 | - | -
pyruvate kinase | ADP + H+ + Phosphoenolpyruvate => ATP + Pyruvate | cytosol | 2.7.1.40 | - | -
pyruvate dehydrogenase | NAD+ + CoA + Pyruvate => NADH + CO2 + Acetyl-CoA | cytosol | 1.2.1, 1.2.1.51, 1.2.4.1 | - | -
phosphoenolpyruvate synthase | ATP + H2O + Pyruvate => 2 H+ + Phosphate + AMP + Phosphoenolpyruvate | cytosol | 2.7.9.2 | - | -
Pyruvate-ferredoxin oxidoreductase | CoA + Pyruvate + 2 Oxidized ferredoxin => H+ + CO2 + Acetyl-CoA + 2 Reduced ferredoxin | cytosol | 1.2.7.1, 1.2.7.11 | - | -
phosphoglycerate mutase | D-Glycerate 2-phosphate <=> 3-Phospho-D-glycerate | cytosol | 5.4.2.1, 5.4.2.11, 5.4.2.12 | - | -
phosphoglycerate kinase | ATP + 3-Phospho-D-glycerate <=> ADP + 3-Phospho-D-glyceroyl phosphate | cytosol | 2.7.2.3 | - | -
glyceraldehyde-3-phosphate dehydrogenase (NAD(P)+) (phosphorylating) | H+ + NADPH + 3-Phospho-D-glyceroyl phosphate => NADP+ + Phosphate + Glyceraldehyde 3-phosphate | cytosol | 1.2.1.13, 1.2.1.59 | - | -
triose-phosphate isomerase | Dihydroxyacetone phosphate <=> Glyceraldehyde 3-phosphate | cytosol | 5.3.1.1 | - | -
fructose-bisphosphate aldolase | D-Fructose 1,6-bisphosphate <=> Glyceraldehyde 3-phosphate + Dihydroxyacetone phosphate | cytosol | 4.1.2.13 | - | -
Diphosphoglyceromutase | 3-Phospho-D-glyceroyl phosphate <=> H+ + 2,3-Disphospho-D-glycerate | cytosol | 5.4.2.4 | - | -
hexokinase (D-glucose_ATP) | ATP + D-Glucose => ADP + D-Glucose 6-phosphate + H+ | cytosol | 2.7.1.1, 2.7.1.2 | - | -
Glucose-6-phosphate isomerase | D-Glucose 6-phosphate <=> D-Fructose 6-phosphate | cytosol | 5.3.1.9 | - | -
Phosphofructokinase | ATP + D-Fructose 6-phosphate => ADP + H+ + D-Fructose 1,6-bisphosphate | cytosol | 2.7.1.11 | - | -
fructose-bisphosphatase | H2O + D-Fructose 1,6-bisphosphate => Phosphate + D-Fructose 6-phosphate | cytosol | 3.1.3.11 | - | -
alcohol dehydrogenase (ethanol, NADP) | NADP+ + Ethanol <=> H+ + NADPH + Acetaldehyde | cytosol | 1.1.1.1, 1.1.1.184, 1.1.1.2 | - | -
glycogen phosphorylase | Phosphate + Glycogen => D-Glucose 1-phosphate | cytosol | - | - | -
glucose-1-phosphate adenylyltransferase | ATP + H+ + D-Glucose 1-phosphate => Diphosphate + ADPglucose | cytosol | 2.7.7.27 | - | -
glycogen synthase (ADPGlc) | ADPglucose => ADP + H+ + Glycogen | cytosol | 2.4.1.21 | - | -
1,4-alpha-glucan branching enzyme (glycogen -> bglycogen) | Glycogen => branching glycogen | cytosol | 2.4.1.18 | - | -
glycogen phosphorylase | Phosphate + branching glycogen => D-Glucose 1-phosphate | cytosol | 2.4.1.1 | - | -

Subsystem: Glycolysis / Gluconeogenesis